One subsystem of Path2Models BMID000000142475, a genome-scale metabolic model of Lactobacillus casei (strain BD-II): 14 reactions and 13 genes.
The model assigns no subsystems; reactions are grouped by the KEGG pathway of their KEGG reaction, so a group may be only a fragment of its pathway. Arrows are two-way because the pipeline did not curate directions.

1. acetyl-CoA:acetoacetyl-CoA C-acetyltransferase (thioester-hydrolysing, carboxymethyl-forming), EC 2.3.3.10, 4.1.3.5
   H(+) + CoA + (3S)-3-hydroxy-3-methylglutaryl-CoA(5-) <=> acetoacetyl-CoA(4-) + H2O + acetyl-CoA(4-)  (intracellular)
   Genes: LCBD_1981

2. Acetyl-CoA:acetyl-CoA C-acetyltransferase, EC 2.3.1.16, 2.3.1.9
   CoA + acetoacetyl-CoA(4-) <=> 2 acetyl-CoA(4-)  (intracellular)
   Genes: LCBD_1983

3. ATP:4-(Cytidine 5'-diphospho)-2-C-methyl-D-erythritol 2-phosphotransferase, EC 2.7.1.148
   H(+) + 4-CDP-2-C-methyl-D-erythritol 2-phosphate + ADP <=> 4-CDP-2-C-methyl-D-erythritol(2-) + ATP  (intracellular)
   Genes: LCBD_2769

4. (R)-Mevalonate:NAD+ oxidoreductase (CoA-acetylating), EC 1.1.1.88
   2 H(+) + 2 NADH(2-) + (3S)-3-hydroxy-3-methylglutaryl-CoA(5-) <=> CoA + (R)-mevalonate + 2 NAD(+)  (intracellular)
   Genes: LCBD_1982

5. ATP:(R)-mevalonate 5-phosphotransferase, EC 2.7.1.36
   H(+) + (R)-5-phosphonatomevalonate(3-) + ADP <=> ATP + (R)-mevalonate  (intracellular)
   Genes: LCBD_1696

6. (R)-Mevalonate:NADP+ oxidoreductase (CoA acylating), EC 1.1.1.34
   2 H(+) + (3S)-3-hydroxy-3-methylglutaryl-CoA(5-) + 2 NADPH <=> CoA + (R)-mevalonate + 2 NADP(+)  (intracellular)
   Genes: LCBD_1982

7. Isopentenyl-diphosphate delta3-delta2-isomerase, EC 5.3.3.2
   Dimethylallyl diphosphate <=> Isopentenyl diphosphate  (intracellular)
   Genes: LCBD_1698

8. ATP:(R)-5-diphosphomevalonate carboxy-lyase (adding ATP; isopentenyl-diphosphate-forming), EC 4.1.1.33
   H(+) + CO(2) + ADP + Isopentenyl diphosphate + phosphate <=> ATP + (R)-Mevalonate-5-diphosphate  (intracellular)
   Genes: LCBD_1697

9. ATP:(R)-5-phosphomevalonate phosphotransferase, EC 2.7.4.2
   (R)-Mevalonate-5-diphosphate + ADP <=> H(+) + ATP + (R)-5-phosphonatomevalonate(3-)  (intracellular)
   Genes: LCBD_1232

10. GPPSYN-RXN, EC 2.5.1.1, 2.5.1.10, 2.5.1.29
   Dimethylallyl diphosphate + Isopentenyl diphosphate <=> Geranyl diphosphate + diphosphate(3-)  (intracellular)
   Genes: LCBD_1838

11. Geranyl-diphosphate:isopentenyl-diphosphate geranyltrans-transferase, EC 2.5.1.1, 2.5.1.10, 2.5.1.29
   Geranyl diphosphate + Isopentenyl diphosphate <=> diphosphate(3-) + Farnesyl diphosphate  (intracellular)
   Genes: LCBD_1838

12. (2E,6E)-farnesyl-diphosphate:isopentenyl-diphosphate cistransferase (adding 8 isopentenyl units), EC 2.5.1.31
   Farnesyl diphosphate + 8 Isopentenyl diphosphate <=> 8 diphosphate(3-) + Undecaprenyl diphosphate  (intracellular)
   Genes: LCBD_1781

13. trans,trans-Farnesyl-diphosphate:isopentenyl-diphosphate farnesyltranstransferase, EC 2.5.1.29
   Farnesyl diphosphate + Isopentenyl diphosphate <=> diphosphate(3-) + Geranylgeranyl diphosphate  (intracellular)
   Genes: LCBD_1838

14. (2E,6E)-farnesyl-diphosphate:isopentenyl-diphosphate farnesyltranstransferase (adding 4 isopentenyl units), EC 2.5.1.30
   Farnesyl diphosphate + 4 Isopentenyl diphosphate <=> 4 diphosphate(3-) + all-trans-Heptaprenyl diphosphate  (intracellular)
   Genes: LCBD_2338 or LCBD_2479 or LCBD_2480

Subsystem: Terpenoid backbone biosynthesis